De Novo Triacylglycerol Biosynthesis TG(14:0/20:4(5Z,8Z,11Z,14Z)/24:0) (SMP0073019, PW074035)

Organism: Bos taurus
Category: Metabolic

Description
A triglyceride (TG, triacylglycerol, TAG, or triacylglyceride) is an ester derived from glycerol and three fatty acids. Triglycerides are the main constituents of body fat in humans and other animals, as well as vegetable fat. They are also present in the blood to enable the bidirectional transference of adipose fat and blood glucose from the liver, and are a major component of human skin oils (Wikipedia). De novo biosynthesis of triglycerides is also known as the phosphatidic acid pathway, and it is mainly associated with the liver and adipose tissue. All membrane-localized enzymes are coloured dark green in the image. First, dihydroxyacetone phosphate (or glycerone phosphate) from glycolysis is used by the cytosolic enzyme glycerol-3-phosphate dehydrogenase [NAD(+)] to synthesize sn-glycerol 3-phosphate. Second, the mitochondrial outer membrane enzyme glycerol-3-phosphate acyltransferase esterifies an acyl-group to the sn-1 position of sn-glycerol 3-phosphate to form 1-acyl-sn-glycerol 3-phosphate (lysophosphatidic acid or LPA). The next three steps are localized to the endoplasmic reticulum membrane. The enzyme 1-acyl-sn-glycerol-3-phosphate acyltransferase converts LPA into phosphatidic acid (1,2-diacyl-sn-glycerol 3-phosphate) by esterifying an acyl-group to the sn-2 position of the glycerol backbone. Next, magnesium-dependent phosphatidate phosphatase catalyzes the conversion of phosphatidic acid into diacylglycerol. Last, the enzyme diacylglycerol O-acyltransferase synthesizes triacylglycerol from diacylglycerol and a fatty acyl-CoA.

Proteins
Glycerol-3-phosphate dehydrogenase [NAD(+)], cytoplasmic (GPD1, Q5EA88); Dihydroxyacetone phosphate acyltransferase (GNPAT, A4IF87); Lipin 1 (LPIN1, E1BPE8); Diacylglycerol O-acyltransferase 1 (DGAT1, Q8MK44); 1-acyl-sn-glycerol-3-phosphate acyltransferase alpha (AGPAT1, Q95JH2)

Metabolites
Arachidonyl-CoA; Coenzyme A; DG(14:0/20:4(5Z,8Z,11Z,14Z)/0:0); Dihydroxyacetone phosphate; Glycerol 3-phosphate; Hydrogen Ion; LPA(14:0/0:0); NAD; NADH; PA(14:0/20:4(5Z,8Z,11Z,14Z)); Phosphate; TG(14:0/20:4(5Z,8Z,11Z,14Z)/24:0); Tetracosanoyl-CoA; Tetradecanoyl-CoA; Water

Steps
1. NADH + Dihydroxyacetone phosphate + Hydrogen Ion => NAD + Glycerol 3-phosphate; catalysed by Glycerol-3-phosphate dehydrogenase [NAD(+)], cytoplasmic (GPD1)
2. Tetradecanoyl-CoA + Glycerol 3-phosphate => Coenzyme A + LPA(14:0/0:0); catalysed by Dihydroxyacetone phosphate acyltransferase (GNPAT)
3. Transport: LPA(14:0/0:0) [Mitochondrial Outer Membrane] => LPA(14:0/0:0) [Endoplasmic Reticulum Membrane]
4. Arachidonyl-CoA + LPA(14:0/0:0) => Coenzyme A + PA(14:0/20:4(5Z,8Z,11Z,14Z)); catalysed by 1-acyl-sn-glycerol-3-phosphate acyltransferase alpha (AGPAT1)
5. PA(14:0/20:4(5Z,8Z,11Z,14Z)) + Water => DG(14:0/20:4(5Z,8Z,11Z,14Z)/0:0) + Phosphate; catalysed by Lipin 1 (LPIN1)
6. Tetracosanoyl-CoA + DG(14:0/20:4(5Z,8Z,11Z,14Z)/0:0) => Coenzyme A + TG(14:0/20:4(5Z,8Z,11Z,14Z)/24:0); catalysed by Diacylglycerol O-acyltransferase 1 (DGAT1)

Linked pathways
Glycolysis via Dihydroxyacetone phosphate